One subsystem of FNEF8-bin_7 (celawson87/reverseEcology), a genome-scale metabolic model of an organism or community that the file does not name: 4 reactions and 5 genes.
The model file names no subsystems; reactions are grouped by the subsystem or pathway that their identifiers have in BiGG, VMH, KEGG or MetaCyc, so a group may be only a fragment of its pathway.

1. UDP N acetylmuramoyl L alanyl D glutamate L meso 2 6 diaminoheptanedioate gamma ligase ADP forming, EC 6.3.2.13
   ATP + meso-2,6-Diaminopimelate + UDP-N-acetylmuramoyl-L-alanyl-D-glutamate -> ADP + Phosphate + H+ + UDP-N-acetylmuramoyl-L-alanyl-D-gamma-glutamyl-meso-2-6-diaminopimelate  (cytosol)
   Genes: FNEF8-bin_7_CDS_3479

2. UDP N acetylmuramoyl L alanyl D glutamyl meso 2 6 diaminoheptanedioate D alanyl D alanine ligaseADP forming, EC 6.3.2.10, 6.3.2.15
   ATP + Ala-Ala + UDP-N-acetylmuramoyl-L-alanyl-D-gamma-glutamyl-meso-2-6-diaminopimelate -> ADP + Phosphate + H+ + UDP-N-acetylmuramoyl-L-alanyl-D-glutamyl-6-carboxy-L-lysyl-D-alanyl- D-alanine  (cytosol)
   Genes: FNEF8-bin_7_CDS_3478

3. meso 2 6 diaminoheptanedioate carboxy lyase L lysine forming, EC 4.1.1.20
   H+ + meso-2,6-Diaminopimelate -> CO2 + L-Lysine  (cytosol)
   Genes: FNEF8-bin_7_CDS_1539 or FNEF8-bin_7_CDS_1538

4. Succinyl CoA 2 3 4 5 tetrahydropyridine 2 6 dicarboxylate N succinyltransferase, EC 2.3.1.117
   CoA + N-Succinyl-L-2-amino-6-oxopimelate -> H2O + Succinyl-CoA + tetrahydrodipicolinate  (cytosol)
   Genes: FNEF8-bin_7_CDS_2292 or FNEF8-bin_7_CDS_2292

Subsystem: Lysine biosynthesis